One subsystem of 1527607.0 (lanl/friendlyNets), a genome-scale metabolic model of Oryzisolibacter propanilivorax: 98 reactions and 149 genes.
The model file names no subsystems; reactions are grouped by the subsystem or pathway that their identifiers have in BiGG, VMH, KEGG or MetaCyc, so a group may be only a fragment of its pathway.

reaction | equation | compartment | EC | gene rule | PMID
Transport of dicarboxylates, extracellular | H+ [extracellular space] + Fumarate [extracellular space] <-> Fumarate [cytosol] + H+ [cytosol] | several | 2.A.56.-.- | SDM08945.1 or SDM22030.1 or SDM49783.1 or SDM22039.1 | -
nitrite transport in via proton symport, reversible | Nitrite [extracellular space] + H+ [extracellular space] <-> Nitrite [cytosol] + H+ [cytosol] | several | - | SDM32709.1 or SDM32721.1 | -
Nitrate reductase (Menaquinol-8) (periplasm) | Nitrate [cytosol] + 2 H+ [cytosol] + Menaquinol 8 [cytosol] <-> H2O [cytosol] + 2 H+ [extracellular space] + Nitrite [cytosol] + Menaquinone 8 [cytosol] | several | - | SDL92488.1 or (SDM32664.1 and SDM32678.1 and SDM32651.1 and SDM32695.1) | -
Nitrate reductase cytochrome-c type (2 protons translocated) | Cytochrome-C-red [cytosol] + 3 H+ [extracellular space] + Nitrate [cytosol] <-> Cytochrome-C-ox [cytosol] + H2O [cytosol] + Nitrite [cytosol] | several | - | SDL92471.1 or SDL92488.1 or SDM32695.1 or SDM32678.1 or SDM32651.1 or SDM32664.1 | -
Transport of succinate, extracellular | Succinate [extracellular space] + H+ [extracellular space] <-> Succinate [cytosol] + H+ [cytosol] | several | 2.A.56.-.- | SDM08945.1 or SDM22030.1 or SDM49783.1 or SDM22039.1 | -
Lead (Pb+2) ABC transporter | Pb [cytosol] + H2O [cytosol] + ATP [cytosol] -> Pb [extracellular space] + ADP [cytosol] + Phosphate [cytosol] + H+ [cytosol] | several | - | SDM11299.1 or SDM37808.1 or SDM51491.1 or SDM51859.1 | -
arsenobetaine transport in via proton symport | ARSENOBETAINE [extracellular space] + H+ [extracellular space] <-> ARSENOBETAINE [cytosol] + H+ [cytosol] | several | - | SDL98083.1 | -
phosphate ABC transporter permease protein | PPi [cytosol] + H+ [cytosol] -> PPi [extracellular space] + H+ [extracellular space] | several | - | SDM49093.1 | -
salicin transport via PEP:Pyr PTS | Phosphoenolpyruvate [cytosol] + Salicin [extracellular space] <-> Salicin-6P [cytosol] + Pyruvate [cytosol] | several | - | SDM74851.1 | -
D-glucosamine transport via PEP:Pyr PTS | GLUM [extracellular space] + Phosphoenolpyruvate [cytosol] <-> D-Glucosamine phosphate [cytosol] + Pyruvate [cytosol] | several | - | SDM74851.1 | -
D-fructose transport via PEP:Pyr PTS | D-Fructose [extracellular space] + Phosphoenolpyruvate [cytosol] <-> D-fructose-1-phosphate [cytosol] + Pyruvate [cytosol] | several | - | SDM74851.1 | -
mannitol transport via PEP:Pyr PTS | D-Mannitol [extracellular space] + Phosphoenolpyruvate [cytosol] <-> D-mannitol-1-phosphate [cytosol] + Pyruvate [cytosol] | several | - | SDM74851.1 | -
maltose transport via PEP:Pyr PTS | Maltose [extracellular space] + Phosphoenolpyruvate [cytosol] <-> maltose-6-phosphate [cytosol] + Pyruvate [cytosol] | several | - | SDM74851.1 | -
sucrose transport via PEP:Pyr PTS | Sucrose [extracellular space] + Phosphoenolpyruvate [cytosol] <-> 6-Phosphosucrose [cytosol] + Pyruvate [cytosol] | several | - | SDM74851.1 | -
Galactitol transport via PEP:Pyr PTS | Dulcose [extracellular space] + Phosphoenolpyruvate [cytosol] <-> Galactitol 1-phosphate [cytosol] + Pyruvate [cytosol] | several | - | SDM74851.1 | -
N-Acetyl-D-glucosamine transport via PEP:Pyr PTS | N-Acetyl-D-glucosamine [extracellular space] + Phosphoenolpyruvate [cytosol] <-> N-Acetyl-D-glucosamine 6-phosphate [cytosol] + Pyruvate [cytosol] | several | - | SDM74851.1 | -
arbutin transport via PEP:Pyr PTS | Ursin [extracellular space] + Phosphoenolpyruvate [cytosol] <-> Arbutin-6P [cytosol] + Pyruvate [cytosol] | several | - | SDM74851.1 | -
D-sorbitol transport via PEP:Pyr PTS (periplasm) | Sorbitol [extracellular space] + Phosphoenolpyruvate [cytosol] <-> Sorbitol 6-phosphate [cytosol] + Pyruvate [cytosol] | several | - | SDM74851.1 | -
D-mannose transport via PEP:Pyr PTS | D-Mannose [extracellular space] + Phosphoenolpyruvate [cytosol] <-> D-mannose-6-phosphate [cytosol] + Pyruvate [cytosol] | several | - | SDM74851.1 | -
D-glucose transport via PEP:Pyr PTS | D-Glucose [extracellular space] + Phosphoenolpyruvate [cytosol] <-> D-glucose-6-phosphate [cytosol] + Pyruvate [cytosol] | several | - | SDM74873.1 or SDM74851.1 or SDM74899.1 | -
trehalose transport via PEP:Pyr PTS | TRHL [extracellular space] + Phosphoenolpyruvate [cytosol] <-> Pyruvate [cytosol] + Trehalose 6-phosphate [cytosol] | several | - | SDM74851.1 | -
Cadmium-translocating P-type ATPase | Cd2+ [cytosol] + H2O [cytosol] + ATP [cytosol] -> Cd2+ [extracellular space] + ADP [cytosol] + Phosphate [cytosol] + H+ [cytosol] | several | 3.6.3.3, 3.6.3.46, 3.A.3.-.- | SDM11299.1 or SDM37808.1 or SDM51491.1 or SDM51859.1 | -
cadminum transport out via antiport | H+ [extracellular space] + K+ [extracellular space] + Cd2+ [cytosol] <-> H+ [cytosol] + K+ [cytosol] + Cd2+ [extracellular space] | several | - | SDM10169.1 or SDM52498.1 | -
Cob(1)alamin transport via ABC system (periplasm) | Cbl [extracellular space] + H2O [cytosol] + ATP [cytosol] -> Cbl [cytosol] + ADP [cytosol] + Phosphate [cytosol] + H+ [cytosol] | several | 3.6.3.33 | SDL96638.1 or SDL96691.1 | -
ATP phosphohydrolase (glycerol-3-phosphate-importing) | Glycerol-3-phosphate [extracellular space] + H2O [cytosol] + ATP [cytosol] -> ADP [cytosol] + Phosphate [cytosol] + H+ [cytosol] + Glycerol-3-phosphate [cytosol] | several | 3.6.3.20, 7.6.2.j | SDM22922.1 or SDM22902.1 or SDM22877.1 or SDM22848.1 | -
Na+/glutamate symport | L-Glutamate [extracellular space] + Na+ [extracellular space] <-> Na+ [cytosol] + L-Glutamate [cytosol] | several | - | SDM39406.1 | -
NAD(P) transhydrogenase (periplasm) | NADH [cytosol] + NADP [cytosol] + 2 H+ [extracellular space] <-> NAD [cytosol] + NADPH [cytosol] + 2 H+ [cytosol] | several | 1.6.1.1 | SDM07542.1 or SDM07561.1 or SDM07542.1 | -
nonpolar-amino-acid-transporting ATPase | L-Leucine [extracellular space] + H2O [cytosol] + ATP [cytosol] -> L-Leucine [cytosol] + ADP [cytosol] + Phosphate [cytosol] + H+ [cytosol] | several | 3.6.3.22 | SDM32396.1 or SDM63806.1 or SDM09361.1 or SDM63825.1 or SDM32331.1 or SDM09343.1 or SDM18135.1 or SDM63841.1 or SDM49220.1 or SDM18174.1 or SDM49142.1 or SDM18148.1 or SDM49202.1 or SDM18162.1 or SDM49172.1 or SDM18120.1 or SDM48794.1 | -
oligopeptide-transporting ATPase | Cys-Gly [extracellular space] + H2O [cytosol] + ATP [cytosol] -> Cys-Gly [cytosol] + ADP [cytosol] + Phosphate [cytosol] + H+ [cytosol] | several | 3.6.3.23, 3.A.1.5.- | SDM71869.1 | -
Ammonia transport via diffusion | NH3 [extracellular space] <-> NH3 [cytosol] | several | - | SDM07952.1 | -
nickel transport via ABC system | Ni2+ [extracellular space] + H2O [cytosol] + ATP [cytosol] -> Ni2+ [cytosol] + ADP [cytosol] + Phosphate [cytosol] + H+ [cytosol] | several | 3.6.3.24, 7.2.2.i | SDM20696.1 or SDL95408.1 or SDL93055.1 or SDM69682.1 or SDL95479.1 or SDM20751.1 or SDL93104.1 or SDM69760.1 or SDL93093.1 or SDM69737.1 or SDM20737.1 or SDM69718.1 or SDL95470.1 or SDM20720.1 or SDL93068.1 | -
hexanesulfonate transport via ABC system | hexanesulfonate [extracellular space] + H2O [cytosol] + ATP [cytosol] -> hexanesulfonate [cytosol] + ADP [cytosol] + Phosphate [cytosol] + H+ [cytosol] | several | - | SDM09241.1 | -
potassium irreversible transport via proton symporter | K+ [extracellular space] + H+ [extracellular space] <-> K+ [cytosol] + H+ [cytosol] | several | 2.A.37.-.- | SDM04900.1 or SDM04864.1 or SDM04912.1 | -
phosphate-transporting ATPase | Phosphate [extracellular space] + H2O [cytosol] + ATP [cytosol] -> ADP [cytosol] + 2 Phosphate [cytosol] + H+ [cytosol] | several | 3.6.3.27, 3.A.1.7.-, 7.3.2.1 | SDL93217.1 or SDL93240.1 or SDL93266.1 or SDL93260.1 | -
cytochrome oxidase bo3 (ubiquinol-8: 2.5 protons) | 0.5 O2 [cytosol] + 2.5 H+ [cytosol] + Ubiquinol-8 [cytosol] -> H2O [cytosol] + 2.5 H+ [extracellular space] + Ubiquinone-8 [cytosol] | several | - | SDM57708.1 or SDM57655.1 or SDM57668.1 or SDM41992.1 or (SDM64040.1 and SDM64026.1) or SDM57690.1 | -
ethanesulfonate transport via ABC system | ethanesulfonate [extracellular space] + H2O [cytosol] + ATP [cytosol] -> ethanesulfonate [cytosol] + ADP [cytosol] + Phosphate [cytosol] + H+ [cytosol] | several | - | SDM09241.1 | -
ATP phosphohydrolase (taurine-importing) | Taurine [extracellular space] + H2O [cytosol] + ATP [cytosol] -> Taurine [cytosol] + ADP [cytosol] + Phosphate [cytosol] + H+ [cytosol] | several | 3.6.3.36, 3.A.1.17.- | SDM09241.1 | -
spermidine transport via ABC system | Spermidine [extracellular space] + H2O [cytosol] + ATP [cytosol] -> Spermidine [cytosol] + ADP [cytosol] + Phosphate [cytosol] + H+ [cytosol] | several | 3.6.3.31 | SDM31940.1 | -
formate dehydrogenase (quinone-8: 2 protons) | Formate [cytosol] + 3 H+ [cytosol] + Ubiquinone-8 [cytosol] -> CO2 [cytosol] + 2 H+ [extracellular space] + Ubiquinol-8 [cytosol] | several | 1.2.2.1 | SDM21597.1 and (SDM21578.1 or SDM21563.1) and SDM21621.1 | -
putrescine transport via ABC system | Putrescine [extracellular space] + H2O [cytosol] + ATP [cytosol] -> ADP [cytosol] + Phosphate [cytosol] + H+ [cytosol] + Putrescine [cytosol] | several | 3.6.3.31 | SDM31940.1 | -
NADH dehydrogenase (ubiquinone-8 & 3.5 protons) | NADH [cytosol] + 4.5 H+ [cytosol] + Ubiquinone-8 [cytosol] <-> NAD [cytosol] + 3.5 H+ [extracellular space] + Ubiquinol-8 [cytosol] | several | 1.6.5.3 | SDM19983.1 and SDM19812.1 and SDM20016.1 and SDM19897.1 and SDM19959.1 and SDM19934.1 and SDM20001.1 and SDM19865.1 and SDM19843.1 and SDM19797.1 and SDM19882.1 and SDM19951.1 and SDM19830.1 and SDM19919.1 | -
ATP phosphohydrolase (polar-amino-acid-importing) | L-Aspartate [extracellular space] + H2O [cytosol] + ATP [cytosol] -> ADP [cytosol] + Phosphate [cytosol] + L-Aspartate [cytosol] + H+ [cytosol] | several | 3.6.3.21 | SDM29625.1 or SDM29659.1 or SDM29638.1 or SDM41089.1 or SDM12274.1 or SDM29686.1 or SDM29709.1 | -
K(+)-importing ATPase | H2O [cytosol] + ATP [cytosol] + K+ [extracellular space] -> ADP [cytosol] + Phosphate [cytosol] + H+ [cytosol] + K+ [cytosol] | several | 3.6.3.10, 3.6.3.12, 7.2.2.d | SDL92015.1 or SDL92031.1 or SDL91999.1 | -
L-lactate reversible transport via proton symport | L-Lactate [extracellular space] + H+ [extracellular space] <-> H+ [cytosol] + L-Lactate [cytosol] | several | - | SDM07701.1 or SDM60633.1 | -
ATP phosphohydrolase (polar-amino-acid-importing) | H2O [cytosol] + ATP [cytosol] + L-Glutamate [extracellular space] -> ADP [cytosol] + Phosphate [cytosol] + L-Glutamate [cytosol] + H+ [cytosol] | several | 3.6.3.21 | SDM29625.1 or SDM29659.1 or SDM29638.1 or SDM41089.1 or SDM12274.1 or SDM29686.1 or SDM29709.1 | -
Isethionate transport via ABC system | Isethionate [extracellular space] + H2O [cytosol] + ATP [cytosol] -> Isethionate [cytosol] + ADP [cytosol] + Phosphate [cytosol] + H+ [cytosol] | several | - | SDM09241.1 | -
butanesulfonate transport via ABC system | butanesulfonate [extracellular space] + H2O [cytosol] + ATP [cytosol] -> butanesulfonate [cytosol] + ADP [cytosol] + Phosphate [cytosol] + H+ [cytosol] | several | - | SDM09241.1 | -
Glycine betaine transport via ABC system | BET [extracellular space] + H2O [cytosol] + ATP [cytosol] -> BET [cytosol] + ADP [cytosol] + Phosphate [cytosol] + H+ [cytosol] | several | 3.A.1.12.- | SDM46345.1 or SDM46365.1 or SDM46377.1 or SDM46402.1 | -
Glycine betaine transport via proton symport, reversible | H+ [extracellular space] + BET [extracellular space] <-> H+ [cytosol] + BET [cytosol] | several | 2.A.1.6.- | SDL98083.1 | -
Inorganic phosphate transporter | Phosphate [cytosol] + H+ [cytosol] -> Phosphate [extracellular space] + H+ [extracellular space] | several | 2.A.20.-.- | SDM49093.1 | -
ZN2t4 | Zn2+ [cytosol] + H+ [extracellular space] + K+ [extracellular space] <-> Zn2+ [extracellular space] + H+ [cytosol] + K+ [cytosol] | several | - | SDM10169.1 or SDM52498.1 | -
sulfate-transporting ATPase | Sulfate [extracellular space] + H2O [cytosol] + ATP [cytosol] -> ADP [cytosol] + Phosphate [cytosol] + Sulfate [cytosol] + H+ [cytosol] | several | 3.6.3.25 | SDL94017.1 and SDL94038.1 and SDL94067.1 and (SDL93993.1 or SDM60580.1) | -
Proton sodium antiport | H+ [cytosol] + Na+ [extracellular space] <-> H+ [extracellular space] + Na+ [cytosol] | several | - | SDM13051.1 or SDL96842.1 or SDM09776.1 or SDM09776.1 or SDM55935.1 | -
nonpolar-amino-acid-transporting ATPase | L-Proline [extracellular space] + H2O [cytosol] + ATP [cytosol] -> ADP [cytosol] + Phosphate [cytosol] + H+ [cytosol] + L-Proline [cytosol] | several | 3.6.3.22 | SDM46345.1 or SDM46365.1 or SDM46377.1 or SDM46402.1 | -
cobalt (Co+2) transport via diffusion (extracellular to periplasm) | Co2+ [cytosol] <-> Co2+ [extracellular space] | several | - | SDM29116.1 or SDM06407.1 or SDM14047.1 | -
Mercury (Hg+2) ABC transporter (periplasm) | Hg2+ [cytosol] + H2O [cytosol] + ATP [cytosol] -> Hg2+ [extracellular space] + ADP [cytosol] + Phosphate [cytosol] + H+ [cytosol] | several | - | SDM11299.1 or SDM37808.1 or SDM51491.1 or SDM51859.1 | -
cysteate transport via ABC system | L-Cysteate [extracellular space] + H2O [cytosol] + ATP [cytosol] -> L-Cysteate [cytosol] + ADP [cytosol] + Phosphate [cytosol] + H+ [cytosol] | several | - | SDM09241.1 | -
Fe(III)dicitrate-ABC transport | Fe(III)dicitrate [extracellular space] + H2O [cytosol] + ATP [cytosol] -> Fe(III)dicitrate [cytosol] + ADP [cytosol] + Phosphate [cytosol] + H+ [cytosol] | several | 3.6.3.34, 7.2.2.r | SDL96706.1 | -
nitrate transport in via proton symport | Nitrate [extracellular space] + H+ [extracellular space] <-> H+ [cytosol] + Nitrate [cytosol] | several | - | SDM32709.1 or SDM32721.1 | -
Nitrate reductase (Ubiquinol-8) (periplasm) | 2 H+ [cytosol] + Nitrate [cytosol] + Ubiquinol-8 [cytosol] -> H2O [cytosol] + 2 H+ [extracellular space] + Nitrite [cytosol] + Ubiquinone-8 [cytosol] | several | 1.7.99.4 | SDM32664.1 and SDM32678.1 and SDM32651.1 and SDM32695.1 | -
phosphate transport in/out via three Na+ symporter | Phosphate [extracellular space] + 3 Na+ [extracellular space] <-> Phosphate [cytosol] + 3 Na+ [cytosol] | several | 2.A.58.-.- | SDM49632.1 | -
MOPS transport via ABC system | MOPS [extracellular space] + H2O [cytosol] + ATP [cytosol] -> MOPS [cytosol] + ADP [cytosol] + Phosphate [cytosol] + H+ [cytosol] | several | - | SDM09241.1 | -
cytochrome oxidase bd (menaquinol-8: 2 protons) (periplasm) | 0.5 O2 [cytosol] + 2 H+ [cytosol] + Menaquinol 8 [cytosol] -> H2O [cytosol] + 2 H+ [extracellular space] + Menaquinone 8 [cytosol] | several | - | SDM57655.1 or SDM57690.1 or SDM64026.1 or SDM57708.1 or SDM57668.1 or SDM64040.1 or SDM41992.1 | -
sulfoacetate transport via ABC system | Sulfoacetate [extracellular space] + H2O [cytosol] + ATP [cytosol] -> Sulfoacetate [cytosol] + ADP [cytosol] + Phosphate [cytosol] + H+ [cytosol] | several | - | SDM09241.1 | -
cytochrome-c oxidase (H+/e- = 2) | 0.5 O2 [cytosol] + 6 H+ [cytosol] + 2 Cytochrome c2+ [cytosol] -> H2O [cytosol] + 4 H+ [extracellular space] + 2 Cytochrome c3+ [cytosol] | several | 1.9.3.1 | (SDL94386.1 or SDM23773.1) and (SDL94409.1 or SDM23800.1 or SDL99196.1) and (SDL94386.1 or SDM23701.1) | -
thiosulfate transport via ABC system | H2S2O3 [extracellular space] + H2O [cytosol] + ATP [cytosol] -> ADP [cytosol] + Phosphate [cytosol] + H+ [cytosol] + H2S2O3 [cytosol] | several | 3.6.3.25, 7.3.2.d | SDL93993.1 or SDM60580.1 or SDL94067.1 | -
nonpolar-amino-acid-transporting ATPase | L-Isoleucine [extracellular space] + H2O [cytosol] + ATP [cytosol] -> ADP [cytosol] + Phosphate [cytosol] + H+ [cytosol] + L-Isoleucine [cytosol] | several | 3.6.3.22 | SDM18135.1 or SDM63841.1 or SDM49220.1 or SDM18174.1 or SDM49142.1 or SDM18148.1 or SDM49202.1 or SDM18162.1 or SDM49172.1 or SDM18120.1 or SDM48794.1 | -
potassium transport out via proton antiport | H+ [extracellular space] + K+ [cytosol] <-> H+ [cytosol] + K+ [extracellular space] | several | 2.A.37.-.- | SDM23892.1 | -
Vitamin ABC transport | Vitamin B12 [extracellular space] + H2O [cytosol] + ATP [cytosol] -> Vitamin B12 [cytosol] + ADP [cytosol] + Phosphate [cytosol] + H+ [cytosol] | several | - | SDL96691.1 | -
choline transport via proton symport (periplasm) | Choline [extracellular space] + H+ [extracellular space] <-> H+ [cytosol] + Choline [cytosol] | several | - | SDM40336.1 | -
methanesulfonate transport via ABC system | methanesulfonate [extracellular space] + H2O [cytosol] + ATP [cytosol] -> methanesulfonate [cytosol] + ADP [cytosol] + Phosphate [cytosol] + H+ [cytosol] | several | - | SDM09241.1 | -
Uracil permease | Uracil [extracellular space] + H+ [extracellular space] <-> H+ [cytosol] + Uracil [cytosol] | several | 2.A.40.-.- | SDM05450.1 | -
ATP phosphohydrolase (polar-amino-acid-importing) | L-Glutamine [extracellular space] + H2O [cytosol] + ATP [cytosol] -> ADP [cytosol] + Phosphate [cytosol] + L-Glutamine [cytosol] + H+ [cytosol] | several | 3.6.3.21, 7.4.2.1 | SDM13727.1 | -
nonpolar-amino-acid-transporting ATPase | L-Valine [extracellular space] + H2O [cytosol] + ATP [cytosol] -> ADP [cytosol] + Phosphate [cytosol] + H+ [cytosol] + L-Valine [cytosol] | several | 3.6.3.22 | SDM18135.1 or SDM63841.1 or SDM49220.1 or SDM18174.1 or SDM49142.1 or SDM18148.1 or SDM49202.1 or SDM18162.1 or SDM49172.1 or SDM18120.1 or SDM48794.1 | -
Potassium uptake | K+ [extracellular space] <-> K+ [cytosol] | several | 1.A.1.-.- | SDM07175.1 or SDM22975.1 | -
thymine transport in/out via proton symport | Thymine [extracellular space] + H+ [extracellular space] <-> H+ [cytosol] + Thymine [cytosol] | several | - | SDM05450.1 | -
L-lysine transport out via proton antiport reversible | L-Lysine [cytosol] + H+ [extracellular space] <-> L-Lysine [extracellular space] + H+ [cytosol] | several | - | SDM20800.1 or SDM67748.1 | -
Reduced glutathione via ABC system (periplasm) | GSH [extracellular space] + H2O [cytosol] + ATP [cytosol] -> ADP [cytosol] + Phosphate [cytosol] + GSH [cytosol] + H+ [cytosol] | several | 7.4.2.i | SDM12156.1 or SDM12183.1 or SDM12169.1 or SDM12142.1 | -
Adenosylcobalamin transport via ABC system (periplasm) | Calomide [extracellular space] + H2O [cytosol] + ATP [cytosol] -> ADP [cytosol] + Phosphate [cytosol] + H+ [cytosol] + Calomide [cytosol] | several | 3.6.3.33 | SDL96691.1 | -
D-alanyl-D-alanine (DalaDala) transport via ABC system (periplasm) | Ala-Ala [extracellular space] + H2O [cytosol] + ATP [cytosol] -> ADP [cytosol] + Phosphate [cytosol] + H+ [cytosol] + Ala-Ala [cytosol] | several | 3.6.3.23 | SDM71869.1 | -
H2Ot5 | H2O [cytosol] -> H2O [extracellular space] | several | - | - | -
ATP phosphohydrolase (ferric-ion-transporting) | H2O [cytosol] + ATP [cytosol] + fe3 [extracellular space] -> ADP [cytosol] + Phosphate [cytosol] + H+ [cytosol] + fe3 [cytosol] | several | 3.6.3.30, 7.2.2.e | - | -
O2 transport via diffusion | O2 [extracellular space] <-> O2 [cytosol] | several | - | - | -
CO2 transporter via diffusion | CO2 [extracellular space] <-> CO2 [cytosol] | several | - | - | -
Glycogen transport via proton symport | H+ [extracellular space] + Glycogen [extracellular space] -> Glycogen [cytosol] + H+ [cytosol] | several | - | - | -
calcium transport in/out via proton antiporter | Ca2+ [extracellular space] + H+ [cytosol] -> Ca2+ [cytosol] + H+ [extracellular space] | several | 2.A.19.-.- | - | -
Trimetaphosphate transport in via proton symport | H+ [extracellular space] + Thiamine phosphate [extracellular space] -> H+ [cytosol] + Thiamine phosphate [cytosol] | several | - | - | -
Transport of 7,8-diaminononanoate, extracellular | 7-8-Diaminononanoate [cytosol] + H+ [cytosol] -> H+ [extracellular space] + 7-8-Diaminononanoate [extracellular space] | several | - | - | -
manganese transport in via proton symport | Mn2+ [extracellular space] + H+ [extracellular space] -> Mn2+ [cytosol] + H+ [cytosol] | several | 2.A.55.-.- | - | -
1,2 diacylglycerol transport via flipping (periplasm to cytoplasm, n-C18:0) | 1,2-Diacyl-sn-glycerol dioctadecanoyl [extracellular space] -> 1,2-Diacyl-sn-glycerol dioctadecanoyl [cytosol] | several | - | - | -
Chloride/proton antiport | H+ [cytosol] + 2 Cl- [extracellular space] -> H+ [extracellular space] + 2 Cl- [cytosol] | several | - | - | -
TRANS-RXNBWI-115525 | H+ [cytosol] + fe3 [extracellular space] -> H+ [extracellular space] + fe3 [cytosol] | several | - | - | -
Transport of Fe2+ | H+ [extracellular space] + Fe2+ [extracellular space] -> H+ [cytosol] + Fe2+ [cytosol] | several | - | - | -
Copper transport via ABC system | Cu2+ [extracellular space] + H2O [cytosol] + ATP [cytosol] -> Cu2+ [cytosol] + ADP [cytosol] + Phosphate [cytosol] + H+ [cytosol] | several | - | SDM11299.1 or SDM37808.1 or SDM51859.1 or SDL92161.1 or SDM51491.1 | -
Copper-transporting ATPase | H2O [cytosol] + ATP [cytosol] + Cu2+ [cytosol] -> ADP [cytosol] + Phosphate [cytosol] + Cu2+ [extracellular space] + H+ [cytosol] | several | 3.6.3.-, 3.6.3.4, 3.A.3.-.- | SDM11299.1 or SDM37808.1 or SDM51859.1 or SDL92161.1 or SDM51491.1 | -
magnesium transport in/out via permease (no H+) | Mg [cytosol] <-> Mg [extracellular space] | several | 1.A.35.-.- | SDM29116.1 or SDM06407.1 or SDM14047.1 | -
Mg2+-importing ATPase | H2O [cytosol] + ATP [cytosol] + Mg [extracellular space] -> ADP [cytosol] + Phosphate [cytosol] + H+ [cytosol] + Mg [cytosol] | several | 3.6.3.2, 7.2.2.m | - | -
magnesium (Mg+2) transport in/out via proton antiport (periplasm) | 2 H+ [cytosol] + Mg [extracellular space] -> 2 H+ [extracellular space] + Mg [cytosol] | several | - | - | -

Genes: SDM08945.1, SDM22030.1, SDM49783.1, SDM22039.1, SDM32709.1, SDM32721.1, SDM11299.1, SDM37808.1, SDM51491.1, SDM51859.1, SDL98083.1, SDM49093.1, SDM74851.1, SDL96638.1, SDL96691.1, SDM22922.1, SDM22902.1, SDM22877.1, SDM22848.1, SDM39406.1, SDL92161.1, SDM07542.1, SDM07561.1, SDM32396.1, SDM63806.1, SDM09361.1, SDM63825.1, SDM32331.1, SDM09343.1, SDM18135.1, SDM63841.1, SDM49220.1, SDM18174.1, SDM49142.1, SDM18148.1, SDM49202.1, SDM18162.1, SDM49172.1, SDM18120.1, SDM48794.1, SDM71869.1, SDM07952.1, SDM20696.1, SDL95408.1, SDL93055.1, SDM69682.1, SDL95479.1, SDM20751.1, SDL93104.1, SDM69760.1, SDL93093.1, SDM69737.1, SDM20737.1, SDM69718.1, SDL95470.1, SDM20720.1, SDL93068.1, SDM09241.1, SDM04900.1, SDM04864.1, SDM04912.1, SDL93217.1, SDL93240.1, SDL93266.1, SDL93260.1, SDM57708.1, SDM57655.1, SDM57668.1, SDM41992.1, SDM64040.1, SDM64026.1, SDM57690.1, SDM31940.1, SDM21597.1, SDM21578.1, SDM21563.1, SDM21621.1, SDM19983.1, SDM19812.1, SDM20016.1, SDM19897.1, SDM19959.1, SDM19934.1, SDM20001.1, SDM19865.1, SDM19843.1, SDM19797.1, SDM19882.1, SDM19951.1, SDM19830.1, SDM19919.1, SDM29625.1, SDM29659.1, SDM29638.1, SDM41089.1, SDM12274.1, SDM29686.1, SDM29709.1, SDL92015.1, SDL92031.1, SDL91999.1, SDM07701.1, SDM60633.1, SDM46345.1, SDM46365.1, SDM46377.1, SDM46402.1, SDM10169.1, SDM52498.1, SDL94017.1, SDL94038.1, SDL94067.1, SDL93993.1, SDM60580.1, SDM13051.1, SDL96842.1, SDM09776.1, SDM55935.1, SDL92488.1, SDM32664.1, SDM32678.1, SDM32651.1, SDM32695.1, SDM29116.1, SDM06407.1, SDM14047.1, SDM74873.1, SDM74899.1, SDL96706.1, SDM49632.1, SDL94386.1, SDM23773.1, SDL94409.1, SDM23800.1, SDL99196.1, SDM23701.1, SDM23892.1, SDM40336.1, SDM05450.1, SDM13727.1, SDM07175.1, SDM22975.1, SDM20800.1, SDM67748.1, SDL92471.1, SDM12156.1, SDM12183.1, SDM12169.1, SDM12142.1

Subsystem: Transport